Campylobacter jejuni subsp. jejuni NCTC 11168 (ModelSEED/ProjectNotebooks): Phenylalanine, tyrosine and tryptophan biosynthesis
Organism: Campylobacter jejuni subsp. jejuni NCTC 11168 = ATCC 700819
18 reactions and 17 genes.
The model file names no subsystems; reactions are grouped by the subsystem or pathway that their identifiers have in BiGG, VMH, KEGG or MetaCyc, so a group may be only a fragment of its pathway.

1. L-Aspartate:2-oxoglutarate aminotransferase (rxn01270), EC 2.6.1.57, 2.6.1.78
   Oxaloacetate + Pretyrosine <-> L-Aspartate + Prephenate  (cytosol)
   Genes: peg_286 or peg_1355

2. Prephenate hydro-lyase (decarboxylating) (rxn01000), EC 4.2.1.51, 4.2.1.91
   H+ + Prephenate -> H2O + Phenylpyruvate + CO2  (cytosol)
   Genes: peg_285

3. Prephenate:NAD+ oxidoreductase(decarboxylating) (rxn01268), EC 1.3.1.12
   NAD + Prephenate -> p-hydroxyphenylpyruvate + NADH + CO2  (cytosol)
   Genes: GAP

4. Shikimate:NADP+ 5-oxidoreductase (rxn01740), EC 1.1.1.25, 1.1.1.282
   NADP + Shikimate <-> H+ + 3-Dehydroshikimate + NADPH  (cytosol)
   Genes: peg_373

5. ATP:shikimate 3-phosphotransferase (rxn01739), EC 2.7.1.71
   ATP + Shikimate <-> ADP + 3-phosphoshikimate  (cytosol)
   Genes: peg_355

6. Phosphoenolpyruvate:3-phosphoshikimate (rxn02476), EC 2.5.1.19
   Phosphoenolpyruvate + 3-phosphoshikimate <-> H+ + Phosphate + 5-O--1-Carboxyvinyl-3-phosphoshikimate  (cytosol)
   Genes: peg_826

7. 5-O-(1-Carboxyvinyl)-3-phosphoshikimate phosphate-lyase (rxn01255), EC 4.2.3.5
   5-O--1-Carboxyvinyl-3-phosphoshikimate -> Chorismate + H+ + Phosphate  (cytosol)
   Genes: peg_1540

8. Chorismate pyruvate-lyase (amino-accepting) (rxn00726), EC 4.1.3.27
   Chorismate + NH3 -> H+ + H2O + Anthranilate + Pyruvate  (cytosol)
   Genes: peg_314 and peg_315

9. N-(5-Phospho-D-ribosyl)anthranilate:pyrophosphate (rxn00791), EC 2.4.2.18
   Anthranilate + PRPP -> PPi + N-5-phosphoribosyl-anthranilate  (cytosol)
   Genes: peg_315

10. N-(5-Phospho-beta-D-ribosyl)anthranilate ketol-isomerase (rxn02508), EC 5.3.1.24
   N-5-phosphoribosyl-anthranilate <-> 1-(2-carboxyphenylamino)-1-deoxyribulose 5-phosphate  (cytosol)
   Genes: peg_316

11. 1-(2-Carboxyphenylamino)-1-deoxy-D-ribulose-5-phosphate (rxn02507), EC 4.1.1.48
   H+ + 1-(2-carboxyphenylamino)-1-deoxyribulose 5-phosphate -> H2O + Indoleglycerol phosphate + CO2  (cytosol)
   Genes: peg_463

12. (1S,2R)-1-C-(indol-3-yl)glycerol 3-phosphate (rxn01682), EC 4.1.2.8, 4.2.1.20
   Indoleglycerol phosphate <-> indol + Glyceraldehyde3-phosphate  (cytosol)
   Genes: peg_317 and peg_318

13. L-Serine hydro-lyase (adding indoleglycerol-phosphate) (rxn00474), EC 4.2.1.122, 4.2.1.20
   indol + L-Serine <-> L-Tryptophan + H2O  (cytosol)
   Genes: peg_317 and peg_318

14. Chorismate pyruvate-lyase (amino-accepting) (rxn00727), EC 4.1.3.27
   Chorismate + L-Glutamine -> H+ + Anthranilate + Pyruvate + L-Glutamate  (cytosol)
   Genes: peg_314 and peg_315

15. Chorismate pyruvatemutase (rxn01256), EC 5.4.99.5
   Chorismate -> Prephenate  (cytosol)
   Genes: peg_285

16. Phosphoenolpyruvate:D-erythrose-4-phosphate (rxn01332), EC 2.5.1.54, 4.1.2.15
   Phosphoenolpyruvate + H2O + D-Erythrose4-phosphate -> H+ + Phosphate + DAHP  (cytosol)
   Genes: peg_285 or peg_666

17. 2-Dehydro-3-deoxy-D-arabino-heptonate 7-phosphate phosphate-lyase (rxn02212), EC 4.2.3.4
   DAHP -> H+ + 5-Dehydroquinate + Phosphate  (cytosol)
   Genes: peg_936

18. 3-Dehydroquinate hydro-lyase (rxn02213), EC 4.2.1.10
   5-Dehydroquinate -> H2O + 3-Dehydroshikimate  (cytosol)
   Genes: peg_59

Genes: peg_314, peg_315, peg_463, peg_316, peg_285, GAP, peg_1540, peg_317, peg_318, peg_286, peg_1355, peg_373, peg_355, peg_59, peg_936, peg_826, peg_666